De Novo Triacylglycerol Biosynthesis TG(22:0/22:0/22:1(13Z)) (SMP0068240, PW069250)

Organism: Mus musculus
Category: Metabolic
Propagated by homology from PW020471

Reactions and transport
1. NADH + Dihydroxyacetone phosphate + Hydrogen Ion => NAD + Glycerol 3-phosphate; catalysed by Glycerol-3-phosphate dehydrogenase [NAD(+)], cytoplasmic (Gpd1)
2. Docosanoyl-CoA + Glycerol 3-phosphate => Coenzyme A + LPA(22:0/0:0); catalysed by Glycerol-3-phosphate acyltransferase 1, mitochondrial (Gpam)
3. Transport: LPA(22:0/0:0) [Mitochondrial Outer Membrane] => LPA(22:0/0:0) [Endoplasmic Reticulum Membrane]
4. Docosanoyl-CoA + LPA(22:0/0:0) => Coenzyme A + PA(22:0/22:0); catalysed by 1-acyl-sn-glycerol-3-phosphate acyltransferase beta (Agpat2)
5. PA(22:0/22:0) + Water => DG(22:0/22:0/0:0) + Phosphate; catalysed by Phosphatidate phosphatase LPIN1 (Lpin1)
6. DG(22:0/22:0/0:0) + Erucoyl-CoA => TG(22:0/22:0/22:1(13Z)) + Coenzyme A; catalysed by Diacylglycerol O-acyltransferase 1 (Dgat1)

Linked pathways
Glycolysis via Dihydroxyacetone phosphate

Proteins
Diacylglycerol O-acyltransferase 1 (Dgat1, Q9Z2A7); Glycerol-3-phosphate acyltransferase 1, mitochondrial (Gpam, Q61586); Phosphatidate phosphatase LPIN1 (Lpin1, Q91ZP3); 1-acyl-sn-glycerol-3-phosphate acyltransferase beta (Agpat2, Q8K3K7); Glycerol-3-phosphate dehydrogenase [NAD(+)], cytoplasmic (Gpd1, P13707)

Metabolites
Coenzyme A; DG(22:0/22:0/0:0); Dihydroxyacetone phosphate; Docosanoyl-CoA; Erucoyl-CoA; Glycerol 3-phosphate; Hydrogen Ion; LPA(22:0/0:0); NAD; NADH; PA(22:0/22:0); Phosphate; TG(22:0/22:0/22:1(13Z)); Water

Summary
A triglyceride (TG, triacylglycerol, TAG, or triacylglyceride) is an ester derived from glycerol and three fatty acids. Triglycerides are the main constituents of body fat in humans and other animals, as well as vegetable fat. They are also present in the blood to enable the bidirectional transference of adipose fat and blood glucose from the liver, and are a major component of human skin oils (Wikipedia). De novo biosynthesis of triglycerides is also known as the phosphatidic acid pathway, and it is mainly associated with the liver and adipose tissue. All membrane-localized enzymes are coloured dark green in the image. First, dihydroxyacetone phosphate (or glycerone phosphate) from glycolysis is used by the cytosolic enzyme glycerol-3-phosphate dehydrogenase [NAD(+)] to synthesize sn-glycerol 3-phosphate. Second, the mitochondrial outer membrane enzyme glycerol-3-phosphate acyltransferase esterifies an acyl-group to the sn-1 position of sn-glycerol 3-phosphate to form 1-acyl-sn-glycerol 3-phosphate (lysophosphatidic acid or LPA). The next three steps are localized to the endoplasmic reticulum membrane. The enzyme 1-acyl-sn-glycerol-3-phosphate acyltransferase converts LPA into phosphatidic acid (1,2-diacyl-sn-glycerol 3-phosphate) by esterifying an acyl-group to the sn-2 position of the glycerol backbone. Next, magnesium-dependent phosphatidate phosphatase catalyzes the conversion of phosphatidic acid into diacylglycerol. Last, the enzyme diacylglycerol O-acyltransferase synthesizes triacylglycerol from diacylglycerol and a fatty acyl-CoA.

References
PMID 8944226